Phosphonate and phosphinate metabolism - Bradyrhizobium japonicum USDA 6
KEGG pathway bju00440
Organism: Bradyrhizobium japonicum USDA 6 (Prokaryotes > Bacteria > Alphaproteobacteria > Bradyrhizobium)
Genes are placed on KEGG's reference pathway by orthology. The organism may not use every step.
Only part of this genome's gene assignments is listed here.
Class: Metabolism > Metabolism of other amino acids

Natural products containing carbon-phosphorous bonds, so-called C-P compounds, are derivatives of phosphonate and phosphinate with substitution of alkyl group for hydrogen of phosphorus-hydrogen bonds. C-P compounds have been found in many organisms, but only protists and bacteria, mostly Actinobacteria, have biosynthetic capacity. A common reaction in the biosynthetic pathway is C-P bond forming reaction from phosphoenolpyruvate (PEP) to phosphonopyruvate (PnPy) catalyzed by PEP phosphomutase. 2-Aminoethylphosphonate (AEP) is the most abundant C-P compound in the natural world. AEP derivatives include phosphonoprotein, phosphonoglycan, and phosphonolipid. Other known C-P compounds are bioactive substances used in medicine (antibiotics) and agriculture (herbicide) such as fosfomycin, FR-33289, rhizocticin, and bialaphos.

Reactions
* Methylphosphonate => alpha-D-Ribose 1-methylphosphonate 5-triphosphate. ATP + Methylphosphonate <=> alpha-D-Ribose 1-methylphosphonate 5-triphosphate + Adenine (R10185, EC 2.7.8.37). Catalysed by alpha-D-ribose 1-methylphosphonate 5-triphosphate synthase subunit PhnI: BJ6T_12860; alpha-D-ribose 1-methylphosphonate 5-triphosphate synthase subunit PhnH: BJ6T_12850.
* alpha-D-Ribose 1,2-cyclic phosphate 5-phosphate => D-Ribose 1,5-bisphosphate. alpha-D-Ribose 1,2-cyclic phosphate 5-phosphate + H2O <=> D-Ribose 1,5-bisphosphate (R10205, EC 3.1.4.55). Catalysed by phosphoribosyl 1,2-cyclic phosphate phosphodiesterase: BJ6T_52170.
